One subsystem of SRR22360846_bin.1 (ParkinsonLab/Chicken_microbiome), a genome-scale metabolic model of an organism or community that the file does not name: 8 reactions and 2 genes.

1. 4-hydroxybenzaldehyde:NAD+ oxidoreductase, EC 1.2.1.28
   H2O + NAD + p-Hydroxybenzaldehyde ⇌ 2 H+ + NADH + 4-Hydroxybenzoate  (cytosol)

2. Benzaldehyde:NAD+ oxidoreductase, EC 1.2.1.29
   H2O + NAD + Benzaldehyde ⇌ 2 H+ + NADH + Benzoate  (cytosol)
   Genes: k141_73194_12475_11051

3. Phenylethylalcohol:NAD+ oxidoreductase, EC 1.1.1.1
   NAD + 2-phenylethanol ⇌ H+ + NADH + alpha-Tolualdehyde  (cytosol)
   Genes: k141_73194_14864_13722

4. 4-Hydroxyphenylethanol:NAD+ oxidoreductase, EC 1.1.1.1
   NAD + Tyrosol ⇌ H+ + NADH + 4-Hydroxyphenylacetaldehyde  (cytosol)
   Genes: k141_73194_14864_13722

5. p-Methylbenzaldehyde:NADP+ oxidoreductase, EC 1.2.1.28
   H2O + NADP + p-Tolualdehyde ⇌ 2 H+ + NADPH + Toluate  (cytosol)

6. rxn03934, EC 1.2.1.28
   H2O + NADP + o-Tolualdehyde ⇌ 2 H+ + NADPH + o-Toluate  (cytosol)

7. rxn03935, EC 1.2.1.28
   H2O + NADP + m-Tolualdehyde ⇌ 2 H+ + NADPH + m-toluate  (cytosol)

8. 3-hydroxybenzaldehyde:NAD+ oxidoreductase, EC 1.2.1.28
   H2O + NAD + 3-Hydroxybenzaldehyde ⇌ 2 H+ + NADH + 3-Hydroxybenzoate  (cytosol)

Subsystem: toluene degradation to benzoate